One subsystem of AGORA2 Blautia massiliensis GD9, a genome-scale metabolic model of Blautia massiliensis GD9, version 2.01: 4 reactions and 3 genes.

- Adenine + 5-Phospho-alpha-D-ribose 1-diphosphate => AMP + Diphosphate in the cytosol. Adenine Phosphoribosyltransferase (EC 2.4.2.7, 2.4.2.8), encoded by BN3261_RS04500. Rhea 16612; KEGG R00190; MetaNetX MNXR95482.
- Guanine + 5-Phospho-alpha-D-ribose 1-diphosphate => GMP + Diphosphate in the cytosol. Guanine Phosphoribosyltransferase (EC 2.4.2.22, 2.4.2.7, 2.4.2.8), encoded by BN3261_RS02745. Rhea 25427; KEGG R01229; MetaNetX MNXR100409.
- Hypoxanthine + 5-Phospho-alpha-D-ribose 1-diphosphate => IMP + Diphosphate in the cytosol. Hypoxanthine Phosphoribosyltransferase (Hypoxanthine) (EC 2.4.2.8), encoded by BN3261_RS02745. Rhea 17976; KEGG R01132; MetaNetX MNXR100752.
- 5-Phospho-alpha-D-ribose 1-diphosphate + uracil => Diphosphate + UMP in the cytosol. uracil phosphoribosyltransferase (EC 2.4.2.9), encoded by unknown gene and BN3261_RS14830. KEGG R00966; MetaNetX MNXR105142.

Subsystem: Nucleotide salvage pathway